Carbon fixation in photosynthetic organisms in Lactiplantibacillus plantarum
Subsystem of Lactobacillus plantarum strain BDGP2 (Tjmoutinho/Lactobacillus), a genome-scale metabolic model of Lactiplantibacillus plantarum. It holds 4 reactions and 6 genes.
The model file names no subsystems; reactions are grouped by the subsystem or pathway that their identifiers have in BiGG, VMH, KEGG or MetaCyc, so a group may be only a fragment of its pathway.

1. Sedoheptulose 1,7-bisphosphate D-glyceraldehyde-3-phosphate-lyase, EC 4.1.2.-, 4.1.2.13
   Sedoheptulose 1,7-bisphosphate <=> Glycerone-phosphate + D-Erythrose4-phosphate  (cytosol)
   Genes: 1590_._549_._peg_._2993

2. D-Fructose 6-phosphate:D-glyceraldehyde-3-phosphate glycolaldehyde transferase, EC 2.2.1.1
   D-fructose-6-phosphate + Glyceraldehyde3-phosphate <=> D-Xylulose5-phosphate + D-Erythrose4-phosphate  (cytosol)
   Genes: 1590_._549_._peg_._1592 or 1590_._549_._peg_._2531

3. Sedoheptulose 1,7-bisphosphate 1-phosphohydrolase, EC 3.1.3.11, 3.1.3.37
   H2O + Sedoheptulose 1,7-bisphosphate => Phosphate + Sedoheptulose7-phosphate  (cytosol)
   Genes: 1590_._549_._peg_._1707

4. D-fructose-6-phosphate D-erythrose-4-phosphate-lyase (adding phosphate; acetyl-phosphate-forming), EC 4.1.2.22
   Phosphate + D-fructose-6-phosphate => H2O + Acetylphosphate + D-Erythrose4-phosphate  (cytosol)
   Genes: 1590_._549_._peg_._1782 or 1590_._549_._peg_._2543

Genes: 1590_._549_._peg_._2993, 1590_._549_._peg_._1707, 1590_._549_._peg_._1782, 1590_._549_._peg_._2543, 1590_._549_._peg_._1592, 1590_._549_._peg_._2531